Path2Models BMID000000142645: Chloroalkane and chloroalkene degradation
Organism: Xanthomonas campestris pv. raphani 756C
10 reactions and 6 genes.
The model assigns no subsystems; reactions are grouped by the KEGG pathway of their KEGG reaction, so a group may be only a fragment of its pathway. Arrows are two-way because the pipeline did not curate directions.

1. trans-1,3-Dichloropropene chlorohydrolase (MNXR16045_i), EC 3.8.1.5
   H2O + (E)-1,3-dichloropropene <-> H(+) + Cl(-) + 3-chloroprop-2-en-1-ol  (intracellular)
   Genes: XCR_4308
   KEGG R05367

2. trans-3-Chloro-2-propene-1-ol:NAD+ oxidoreductase (MNXR15972_i), EC 1.1.1.1
   H(+) + NADH(2-) + trans-3-Chloroallyl aldehyde <-> 3-chloroprop-2-en-1-ol + NAD(+)  (intracellular)
   Genes: XCR_3725 or XCR_3811
   KEGG R05233

3. cis-3-chloro-2-propene-1-ol:NAD+ oxidoreductase (MNXR15973_i), EC 1.1.1.1
   H(+) + NADH(2-) + cis-3-Chloroallyl aldehyde <-> cis-3-chloroprop-2-en-1-ol + NAD(+)  (intracellular)
   Genes: XCR_3725 or XCR_3811
   KEGG R05234

4. cis-1,3-Dichloropropene chlorohydrolase (MNXR16046_i), EC 3.8.1.5
   H2O + (Z)-1,3-dichloropropene <-> H(+) + Cl(-) + cis-3-chloroprop-2-en-1-ol  (intracellular)
   Genes: XCR_4308
   KEGG R05368

5. 1,2-Dichloroethane halidohydrolase (MNXR9958_i), EC 3.8.1.5
   H2O + 1,2-dichloroethane <-> H(+) + 2-chloroethanol + Cl(-)  (intracellular)
   Genes: XCR_4308
   KEGG R05284

6. toluene dioxygenase (MNXR61047_i), EC 1.14.12.11
   4 H(+) + 3 Cl(-) + glyoxylate + NAD(+) <-> H(+) + NADH(2-) + trichloroethene + H2O + dioxygen  (intracellular)
   Genes: XCR_3136
   KEGG R09151

7. toluene dioxygenase (MNXR61048_i), EC 1.14.12.11
   5 H(+) + 2 formate + 3 Cl(-) + NAD(+) <-> H(+) + NADH(2-) + trichloroethene + 2 H2O + dioxygen  (intracellular)
   Genes: XCR_3136
   KEGG R09152

8. Chloroacetaldehyde:NAD+ oxidoreductase (MNXR16009_i), EC 1.2.1.-, 1.2.1.3
   2 H(+) + NADH(2-) + chloroacetate <-> chloroacetaldehyde + H2O + NAD(+)  (intracellular)
   Genes: XCR_0117 or XCR_2033
   KEGG R05286

9. R05237 (MNXR15975_i), EC 1.2.1.3
   H2O + trans-3-Chloroallyl aldehyde <-> 2 H(+) + 3-chloroacrylate  (intracellular)
   Genes: XCR_0117 or XCR_2033
   KEGG R05237

10. R05238 (MNXR59811_i), EC 1.2.1.3
   H2O + cis-3-Chloroallyl aldehyde <-> 2 H(+) + cis-3-Chloroacrylic acid  (intracellular)
   Genes: XCR_0117 or XCR_2033
   KEGG R05238